One subsystem of Gut microbiome atlas model msp_1191c, a genome-scale metabolic model of Atopobium parvulum (metagenomic species pangenome msp_1191c): 4 reactions.
The model file names no subsystems; reactions are grouped by the subsystem or pathway that their identifiers have in BiGG, VMH, KEGG or MetaCyc, so a group may be only a fragment of its pathway.

1. Selenomethionine methanethiol-lyase (deaminating), EC 4.4.1.11
   H2O + Selenomethionine <=> NH3 + 2-Oxobutyrate + Methaneselenol  (cytosol)

2. Selenocystathionine L-homocysteine-lyase (deaminating), EC 4.4.1.8
   H2O + Selenocystathionine => NH3 + Pyruvate + Selenohomocysteine  (cytosol)

3. Hydrogen selenide:NADP+ oxidoreductase, EC 1.8.1.-
   3 NADPH + 3 H+ + Selenite => 3 H2O + 3 NADP + Selenide  (cytosol)

4. ATP:selenide, water phosphotransferase, EC 2.7.9.3
   H2O + ATP + Selenide <=> Phosphate + AMP + 2 H+ + Selenophosphate  (cytosol)

Subsystem: Selenocompound metabolism